A KEGG organism pathway
Organism: Roseateles sp. L2-2 (Prokaryotes > Bacteria > Betaproteobacteria > Roseateles)
The steps and any description are KEGG's general ones. This genome's genes are matched to them by orthology.
Only part of this genome's gene assignments is listed here.

[Reaction sequence 1 (genes listed for only part of it)]
1. D-Ribulose 5-phosphate => D-Arabinose 5-phosphate. Reaction R01530.
2. D-Arabinose 5-phosphate => 3-Deoxy-D-manno-octulosonate 8-phosphate. 3-Deoxy-D-manno-octulosonate 8-phosphate + Orthophosphate <=> Phosphoenolpyruvate + D-Arabinose 5-phosphate + H2O (R03254, EC 2.5.1.55). Catalysed by 2-dehydro-3-deoxyphosphooctonate aldolase (KDO 8-P synthase): kdsA (ACQZ13_07425).
3. 3-Deoxy-D-manno-octulosonate 8-phosphate => 3-Deoxy-D-manno-octulosonate. Reaction R03350.
4. 3-Deoxy-D-manno-octulosonate => CMP-3-deoxy-D-manno-octulosonate. CTP + 3-Deoxy-D-manno-octulosonate <=> Diphosphate + CMP-3-deoxy-D-manno-octulosonate (R03351, EC 2.7.7.38). Catalysed by 3-deoxy-manno-octulosonate cytidylyltransferase (CMP-KDO synthetase): kdsB (ACQZ13_21600).

[Reaction sequence 2 (genes listed for only part of it)]
1. alpha-D-Glucose => alpha-D-Glucose 6-phosphate. ATP + alpha-D-Glucose <=> ADP + alpha-D-Glucose 6-phosphate (R01786, EC 2.7.1.2). Catalysed by glucokinase: ACQZ13_20640.
2. alpha-D-Glucose 6-phosphate => D-Glucose 1-phosphate. Reaction R00959.
3. D-Glucose 1-phosphate => UDP-glucose. UTP + D-Glucose 1-phosphate <=> Diphosphate + UDP-glucose (R00289, EC 2.7.7.9). Catalysed by UTP--glucose-1-phosphate uridylyltransferase: galU (ACQZ13_12235).

[Reaction sequence 3 (genes listed for only part of it)]
1. D-Fructose 6-phosphate => D-Glucosamine 6-phosphate. Reaction R00768.
2. D-Glucosamine 6-phosphate => alpha-D-Glucosamine 1-phosphate. Reaction R02060.
3. alpha-D-Glucosamine 1-phosphate => N-Acetyl-alpha-D-glucosamine 1-phosphate. Acetyl-CoA + alpha-D-Glucosamine 1-phosphate <=> CoA + N-Acetyl-alpha-D-glucosamine 1-phosphate (R05332, EC 2.3.1.157). Catalysed by bifunctional UDP-N-acetylglucosamine pyrophosphorylase / glucosamine-1-phosphate N-acetyltransferase: glmU (ACQZ13_05675).
4. N-Acetyl-alpha-D-glucosamine 1-phosphate => UDP-N-acetyl-alpha-D-glucosamine. UTP + N-Acetyl-alpha-D-glucosamine 1-phosphate <=> Diphosphate + UDP-N-acetyl-alpha-D-glucosamine (R00416, EC 2.7.7.23). Catalysed by bifunctional UDP-N-acetylglucosamine pyrophosphorylase / glucosamine-1-phosphate N-acetyltransferase: glmU.

[Reaction sequence 4 (genes listed for only part of it)]
1. Sedoheptulose 7-phosphate <=> D-glycero-alpha-D-manno-Heptose 7-phosphate (R09769, EC 5.3.1.28). Catalysed by D-sedoheptulose 7-phosphate isomerase: ACQZ13_05420.
2. D-glycero-alpha-D-manno-Heptose 7-phosphate => D-glycero-alpha-D-manno-Heptose 1,7-bisphosphate. Reaction R09770.
3. D-glycero-alpha-D-manno-Heptose 1,7-bisphosphate => D-glycero-alpha-D-manno-Heptose 1-phosphate. D-glycero-alpha-D-manno-Heptose 1,7-bisphosphate + H2O <=> D-glycero-alpha-D-manno-Heptose 1-phosphate + Orthophosphate (R09771, EC 3.1.3.83). Catalysed by D-glycero-D-manno-heptose 1,7-bisphosphate phosphatase: gmhB (ACQZ13_26520).
4. D-glycero-alpha-D-manno-Heptose 1-phosphate => GDP-D-glycero-alpha-D-manno-heptose. Reaction R09772.

[Further reactions]
  Sedoheptulose 7-phosphate <=> D-glycero-beta-D-manno-Heptose 7-phosphate (R05645, EC 5.3.1.28). Catalysed by D-sedoheptulose 7-phosphate isomerase: ACQZ13_05420.
  D-glycero-beta-D-manno-Heptose 1,7-bisphosphate => D-glycero-beta-D-manno-Heptose 1-phosphate. D-glycero-beta-D-manno-Heptose 1,7-bisphosphate + H2O <=> D-glycero-beta-D-manno-Heptose 1-phosphate + Orthophosphate (R05647, EC 3.1.3.82). Catalysed by D-glycero-D-manno-heptose 1,7-bisphosphate phosphatase: gmhB.
  dTDP-glucose => dTDP-4-oxo-6-deoxy-D-glucose. dTDP-glucose <=> dTDP-4-oxo-6-deoxy-D-glucose + H2O (R06513, EC 4.2.1.46). Catalysed by dTDP-glucose 4,6-dehydratase: rfbB (ACQZ13_07455).
  N-Acetylmuramic acid 6-phosphate => N-Acetylmuramate. N-Acetylmuramic acid 6-phosphate + H2O <=> N-Acetylmuramate + Orthophosphate (R11785, EC 3.1.3.105). Catalysed by N-acetyl-D-muramate 6-phosphate phosphatase: gph (ACQZ13_11860).
  alpha-D-Galactose => alpha-D-Galactose 1-phosphate. ATP + alpha-D-Galactose <=> ADP + alpha-D-Galactose 1-phosphate (R01092, EC 2.7.1.6). Catalysed by galactokinase: galK (ACQZ13_05835).
  UDP-N-acetyl-alpha-D-glucosamine <=> UDP-N-acetyl-D-mannosamine (R00420, EC 5.1.3.14). Catalysed by UDP-N-acetylglucosamine 2-epimerase (non-hydrolysing): wecB (ACQZ13_07435).
  UDP-glucose <=> UDP-alpha-D-galactose (R00291, EC 5.1.3.2). Catalysed by UDP-glucose 4-epimerase: galE (ACQZ13_07470).
  alpha-D-Glucose 6-phosphate <=> D-Fructose 6-phosphate (R13199, EC 5.3.1.9). Catalysed by glucose-6-phosphate isomerase: pgi (ACQZ13_25775).

Name of this pathway: Biosynthesis of nucleotide sugars - Roseateles sp. L2-2
KEGG pathway rog01250
Class: Pathway map

[Modules complete in this genome]
  CMP-KDO biosynthesis, ribulose-5P => CMP-KDO (M00063)
  UDP-Glc biosynthesis, Glc => UDP-Glc (M00549)
  UDP-Gal biosynthesis, Gal => UDP-Gal (M00554)
  dTDP-L-Rha biosynthesis, Glc-1P => dTDP-L-Rha (M00793)
  UDP-GlcNAc biosynthesis, prokaryotes, Fru-6P => UDP-GlcNAc (M00909)
  UDP-MurNAc biosynthesis, Fru-6P => UDP-MurNAc (M00995)
  UDP-MurNAc biosynthesis, anhMurNAc => UDP-MurNAc (M00996)
  UDP-Galf biosynthesis, UDP-Glc => UDP-Galf (M01004)
